Biotin metabolism in an organism or community that the file does not name
Subsystem of Recon2.2_FBC_gene_names_fixed (PhysiCelldFBA/dfba_sbml_models), a genome-scale metabolic model of an organism or community that the file does not name. It holds 12 reactions and 2 genes.
The model file names no subsystems; reactions are grouped by the subsystem or pathway that their identifiers have in BiGG, VMH, KEGG or MetaCyc, so a group may be only a fragment of its pathway.

- biocytin + H2O → biotinate + L-lysinium(1+) in the nucleus. biotinidase (biotin), nuclear (EC 3.5.1.12), encoded by HGNC_1122.
- biocytin + H2O → biotinate + L-lysinium(1+) in the extracellular space. biotinidase (biotin), extracellular (EC 3.5.1.12), encoded by HGNC_1122.
- Apocarboxlase (no lys residue) + L-lysinium(1+) → Apocarboxylase (Lys residue) + H2O + H+ in the cytoplasm. Apocarboxylase formation, no gene assigned.
- Apocarboxylase (Lys residue) + biotinyl-5'-AMP → AMP(2-) + Holocarboxylase (biotin covalent bound to Lys residue of apoC) + H+ in the cytoplasm. holocarboxylase synthestase (biotin protein ligase), encoded by HGNC_4976.
- Holocarboxylase (biotin covalent bound to Lys residue of apoC) + H2O → Apocarboxlase (no lys residue) + biocytin in the cytoplasm. proteolysis of apoC-Lys-btn, no gene assigned.
- biocytin + H2O → biotinate + L-lysinium(1+) in the cytoplasm. biotinidase (biotin) (EC 3.5.1.12), encoded by HGNC_1122.
- ATP(4-) + biotinate + H+ → biotinyl-5'-AMP + diphosphate(3-) in the cytoplasm. biotin-[acetyl-CoA-carboxylase] ligase (EC 6.2.1.11, 6.3.4.10, 6.3.4.11), encoded by HGNC_4976.
- Apocarboxlase (no lys residue) + L-lysinium(1+) → Apocarboxylase (Lys residue) + H2O + H+ in the mitochondrion. Apocarboxylase formation, mitochondrial, no gene assigned.
- Apocarboxylase (Lys residue) + biotinyl-5'-AMP → AMP(2-) + Holocarboxylase (biotin covalent bound to Lys residue of apoC) + H+ in the mitochondrion. holocarboxylase synthestase (biotin protein ligase), mitochondrial, encoded by HGNC_4976.
- Holocarboxylase (biotin covalent bound to Lys residue of apoC) + H2O → Apocarboxlase (no lys residue) + biocytin in the mitochondrion. proteolysis of apoC-Lys-btn, mitochondrial, no gene assigned.
- biocytin + H2O → biotinate + L-lysinium(1+) in the mitochondrion. biotinidase (biotin), mitochondrial (EC 3.5.1.12), encoded by HGNC_1122.
- ATP(4-) + biotinate + H+ → biotinyl-5'-AMP + diphosphate(3-) in the mitochondrion. biotin-[acetyl-CoA-carboxylase] ligase, mitochondrial (EC 6.2.1.11, 6.3.4.10, 6.3.4.11), encoded by HGNC_4976.